Pathway: Carbon metabolism - Kosakonia oryzendophytica
KEGG pathway koo01200
Organism: Kosakonia oryzendophytica (Prokaryotes > Bacteria > Enterobacteria > Kosakonia)
The steps and any description are KEGG's general ones. This genome's genes are matched to them by orthology.
Only part of this genome's gene assignments is listed here.
Class: Pathway map

[Pentose phosphate pathway (Pentose phosphate cycle) (module M00004, complete in this genome)]
(1) beta-D-Glucose 6-phosphate => D-Glucono-1,5-lactone 6-phosphate. beta-D-Glucose 6-phosphate + NADP+ <=> D-Glucono-1,5-lactone 6-phosphate + NADPH + H+ (R02736, EC 1.1.1.363, 1.1.1.49). Catalysed by glucose-6-phosphate 1-dehydrogenase: zwf (O9K67_10375). Alternatively: beta-D-Glucose 6-phosphate + NAD+ <=> D-Glucono-1,5-lactone 6-phosphate + NADH + H+ (R10907, EC 1.1.1.363). Catalysed by glucose-6-phosphate 1-dehydrogenase: zwf.
(2) D-Glucono-1,5-lactone 6-phosphate => 6-Phospho-D-gluconate. D-Glucono-1,5-lactone 6-phosphate + H2O <=> 6-Phospho-D-gluconate (R02035, EC 3.1.1.31). Catalysed by 6-phosphogluconolactonase: pgl (O9K67_17010).
(3) 6-Phospho-D-gluconate => D-Ribulose 5-phosphate. 6-Phospho-D-gluconate + NADP+ <=> D-Ribulose 5-phosphate + CO2 + NADPH + H+ (R01528, EC 1.1.1.44). Catalysed by 6-phosphogluconate dehydrogenase: gndA (O9K67_08720). Alternatively: 6-Phospho-D-gluconate + NAD+ <=> D-Ribulose 5-phosphate + CO2 + NADH + H+ (R10221, EC 1.1.1.343). Catalysed by 6-phosphogluconate dehydrogenase: gndA.
(4) D-Ribulose 5-phosphate <=> D-Xylulose 5-phosphate (R01529, EC 5.1.3.1). Catalysed by ribulose-phosphate 3-epimerase: rpe (O9K67_02055).
(5) From the product of step 3: D-Ribulose 5-phosphate <=> D-Ribose 5-phosphate. D-Ribose 5-phosphate <=> D-Ribulose 5-phosphate (R01056, EC 5.3.1.6). Catalysed by ribose 5-phosphate isomerase A: rpiA (O9K67_04110).
(6) D-Ribose 5-phosphate + D-Xylulose 5-phosphate <=> Sedoheptulose 7-phosphate + D-Glyceraldehyde 3-phosphate. Sedoheptulose 7-phosphate + D-Glyceraldehyde 3-phosphate <=> D-Ribose 5-phosphate + D-Xylulose 5-phosphate (R01641, EC 2.2.1.1). Catalysed by transketolase: O9K67_07725.
(7) Sedoheptulose 7-phosphate + D-Glyceraldehyde 3-phosphate <=> D-Erythrose 4-phosphate + D-Fructose 6-phosphate (R08575, EC 2.2.1.2). Catalysed by transaldolase: tal (O9K67_06970), tal (O9K67_20980).
(8) D-Erythrose 4-phosphate + D-Xylulose 5-phosphate <=> D-Fructose 6-phosphate + D-Glyceraldehyde 3-phosphate. D-Fructose 6-phosphate + D-Glyceraldehyde 3-phosphate <=> D-Erythrose 4-phosphate + D-Xylulose 5-phosphate (R01067, EC 2.2.1.1). Catalysed by transketolase: O9K67_07725.
(9) D-Fructose 6-phosphate <=> alpha-D-Glucose 6-phosphate. alpha-D-Glucose 6-phosphate <=> D-Fructose 6-phosphate (R13199, EC 5.3.1.9). Catalysed by glucose-6-phosphate isomerase: pgi (O9K67_23095).
(10) alpha-D-Glucose 6-phosphate <=> beta-D-Glucose 6-phosphate (R02739, EC 5.3.1.9). Catalysed by glucose-6-phosphate isomerase: pgi.

[Glycolysis (Embden-Meyerhof pathway), glucose => pyruvate (module M00001, complete in this genome)]
(1) alpha-D-Glucose => alpha-D-Glucose 6-phosphate. ATP + alpha-D-Glucose <=> ADP + alpha-D-Glucose 6-phosphate (R01786, EC 2.7.1.2). Catalysed by glucokinase: glk (O9K67_07435).
(2) alpha-D-Glucose 6-phosphate <=> D-Fructose 6-phosphate. Reaction R13199 (pgi), as in step 9 of module M00004.
(3) D-Fructose 6-phosphate => D-Fructose 1,6-bisphosphate. ATP + D-Fructose 6-phosphate <=> ADP + D-Fructose 1,6-bisphosphate (R00756, EC 2.7.1.11). Catalysed by 6-phosphofructokinase 1: pfkA (O9K67_24050); 6-phosphofructokinase 2: pfkB (O9K67_14465).
(4) D-Fructose 1,6-bisphosphate <=> Glycerone phosphate + D-Glyceraldehyde 3-phosphate (R01068, EC 4.1.2.13). Catalysed by fructose-bisphosphate aldolase, class II: fbaA (O9K67_04085), O9K67_22670; fructose-bisphosphate aldolase, class I: fbaB (O9K67_08430).
(5) Glycerone phosphate <=> D-Glyceraldehyde 3-phosphate. D-Glyceraldehyde 3-phosphate <=> Glycerone phosphate (R01015, EC 5.3.1.1). Catalysed by triosephosphate isomerase (TIM): tpiA (O9K67_24030).
(6) D-Glyceraldehyde 3-phosphate <=> 3-Phospho-D-glyceroyl phosphate. D-Glyceraldehyde 3-phosphate + Orthophosphate + NAD+ <=> 3-Phospho-D-glyceroyl phosphate + NADH + H+ (R01061, EC 1.2.1.12). Catalysed by glyceraldehyde 3-phosphate dehydrogenase (phosphorylating): gap (O9K67_10985), gap (O9K67_11940), gapA (O9K67_14635).
(7) 3-Phospho-D-glyceroyl phosphate <=> 3-Phospho-D-glycerate. ATP + 3-Phospho-D-glycerate <=> ADP + 3-Phospho-D-glyceroyl phosphate (R01512, EC 2.7.2.3). Catalysed by phosphoglycerate kinase: pgk (O9K67_04080).
(8) 3-Phospho-D-glycerate <=> 2-Phospho-D-glycerate. 2-Phospho-D-glycerate <=> 3-Phospho-D-glycerate (R01518, EC 5.4.2.11, 5.4.2.12). Catalysed by 2,3-bisphosphoglycerate-dependent phosphoglycerate mutase: gpmA (O9K67_17070); 2,3-bisphosphoglycerate-independent phosphoglycerate mutase: gpmM (O9K67_00685); 2,3-bisphosphoglycerate-dependent phosphoglycerate mutase: gpmB (O9K67_21060).
(9) 2-Phospho-D-glycerate <=> Phosphoenolpyruvate. 2-Phospho-D-glycerate <=> Phosphoenolpyruvate + H2O (R00658, EC 4.2.1.11). Catalysed by enolase 1/2/3: eno (O9K67_19960).
(10) Phosphoenolpyruvate => Pyruvate. ATP + Pyruvate <=> ADP + Phosphoenolpyruvate (R00200, EC 2.7.1.40). Catalysed by pyruvate kinase: pyk (O9K67_10365), pykF (O9K67_13955).

[Citrate cycle, second carbon oxidation, 2-oxoglutarate => oxaloacetate (module M00011, complete in this genome)]
(1) 2-Oxoglutarate + Enzyme N6-(lipoyl)lysine => [Dihydrolipoyllysine-residue succinyltransferase] S-succinyldihydrolipoyllysine. 2-Oxoglutarate + Thiamin diphosphate <=> 3-Carboxy-1-hydroxypropyl-ThPP + CO2 (R00621, EC 1.2.4.2). Catalysed by 2-oxoglutarate dehydrogenase E1 component: sucA (O9K67_17195). Then: 3-Carboxy-1-hydroxypropyl-ThPP + Enzyme N6-(lipoyl)lysine <=> [Dihydrolipoyllysine-residue succinyltransferase] S-succinyldihydrolipoyllysine + Thiamin diphosphate (R03316, EC 1.2.4.2). Catalysed by 2-oxoglutarate dehydrogenase E1 component: sucA. Alternatively: 2-Oxoglutarate + Enzyme N6-(lipoyl)lysine <=> [Dihydrolipoyllysine-residue succinyltransferase] S-succinyldihydrolipoyllysine + CO2 (R01700, EC 1.2.4.2). Catalysed by 2-oxoglutarate dehydrogenase E1 component: sucA.
(2) [Dihydrolipoyllysine-residue succinyltransferase] S-succinyldihydrolipoyllysine => Succinyl-CoA + Enzyme N6-(dihydrolipoyl)lysine. Succinyl-CoA + Enzyme N6-(dihydrolipoyl)lysine <=> CoA + [Dihydrolipoyllysine-residue succinyltransferase] S-succinyldihydrolipoyllysine (R02570, EC 2.3.1.61). Catalysed by 2-oxoglutarate dehydrogenase E2 component (dihydrolipoamide succinyltransferase): odhB (O9K67_17190).
(3) Enzyme N6-(dihydrolipoyl)lysine => Enzyme N6-(lipoyl)lysine. Enzyme N6-(dihydrolipoyl)lysine + NAD+ <=> Enzyme N6-(lipoyl)lysine + NADH + H+ (R07618, EC 1.8.1.4). Catalysed by dihydrolipoyl dehydrogenase: lpdA (O9K67_20540).
(4) Succinyl-CoA <=> Succinate. ATP + Succinate + CoA <=> ADP + Orthophosphate + Succinyl-CoA (R00405, EC 6.2.1.5). Catalysed by succinyl-CoA synthetase alpha subunit: sucD (O9K67_17180); succinyl-CoA synthetase beta subunit: sucC (O9K67_17185).
(5) Succinate <=> Fumarate. Quinone + Succinate <=> Hydroquinone + Fumarate (R02164, EC 1.3.5.1). Catalysed by succinate dehydrogenase flavoprotein subunit: sdhA (O9K67_17205); succinate dehydrogenase iron-sulfur subunit: sdhB (O9K67_17200); succinate dehydrogenase cytochrome b subunit: sdhC (O9K67_17215); succinate dehydrogenase membrane anchor subunit: sdhD (O9K67_17210); succinate dehydrogenase flavoprotein subunit: frdA (O9K67_22410); succinate dehydrogenase iron-sulfur subunit: O9K67_22415; succinate dehydrogenase subunit C: frdC (O9K67_22420); succinate dehydrogenase subunit D: frdD (O9K67_22425).
(6) Fumarate <=> (S)-Malate. (S)-Malate <=> Fumarate + H2O (R01082, EC 4.2.1.2). Catalysed by fumarate hydratase, class I: fumA (O9K67_10915), fumA (O9K67_13700); fumarate hydratase, class II: fumC (O9K67_13695).
(7) (S)-Malate => Oxaloacetate. (S)-Malate + NAD+ <=> Oxaloacetate + NADH + H+ (R00342, EC 1.1.1.37). Catalysed by malate dehydrogenase: mdh (O9K67_02730). Alternatively: (S)-Malate + Quinone <=> Oxaloacetate + Hydroquinone (R00361, EC 1.1.5.4). Catalysed by malate dehydrogenase (quinone): mqo (O9K67_08010), mqo (O9K67_10950).

[Entner-Doudoroff pathway, glucose-6P => glyceraldehyde-3P + pyruvate (module M00008, complete in this genome)]
(1) beta-D-Glucose 6-phosphate => D-Glucono-1,5-lactone 6-phosphate. Reaction R02736 (zwf), as in step 1 of module M00004.
(2) D-Glucono-1,5-lactone 6-phosphate => 6-Phospho-D-gluconate. Reaction R02035 (pgl), as in step 2 of module M00004.
(3) 6-Phospho-D-gluconate => 2-Dehydro-3-deoxy-6-phospho-D-gluconate. 6-Phospho-D-gluconate <=> 2-Dehydro-3-deoxy-6-phospho-D-gluconate + H2O (R02036, EC 4.2.1.12). Catalysed by phosphogluconate dehydratase: edd (O9K67_10380).
(4) 2-Dehydro-3-deoxy-6-phospho-D-gluconate <=> D-Glyceraldehyde 3-phosphate + Pyruvate (R05605, EC 4.1.2.14). Catalysed by 2-dehydro-3-deoxyphosphogluconate aldolase / (4S)-4-hydroxy-2-oxoglutarate aldolase: kdgA (O9K67_10385).

[Glycine cleavage system (module M00621, complete in this genome)]
(1) Glycine + Lipoylprotein <=> [Protein]-S8-aminomethyldihydrolipoyllysine + CO2 (R03425, EC 1.4.4.2). Catalysed by glycine cleavage system P protein (glycine dehydrogenase): gcvP (O9K67_04165).
(2) [Protein]-S8-aminomethyldihydrolipoyllysine + Tetrahydrofolate <=> Dihydrolipoylprotein + 5,10-Methylenetetrahydrofolate + Ammonia (R04125, EC 2.1.2.10). Catalysed by glycine cleavage system T protein (aminomethyltransferase): gcvT (O9K67_04155).
(3) Dihydrolipoylprotein => Lipoylprotein. Dihydrolipoylprotein + NAD+ <=> Lipoylprotein + NADH + H+ (R03815, EC 1.8.1.4). Catalysed by dihydrolipoyl dehydrogenase: lpdA.
(4) From the substrate of step 2: Glycine + Tetrahydrofolate => Ammonia + 5,10-Methylenetetrahydrofolate. Glycine + Tetrahydrofolate + NAD+ <=> 5,10-Methylenetetrahydrofolate + Ammonia + CO2 + NADH + H+ (R01221, EC 1.4.1.27). Catalysed by glycine cleavage system P protein (glycine dehydrogenase): gcvP; dihydrolipoyl dehydrogenase: lpdA; glycine cleavage system T protein (aminomethyltransferase): gcvT; glycine cleavage system H protein: gcvH (O9K67_04160).

[Serine biosynthesis, glycerate-3P => serine (module M00020, complete in this genome)]
(1) 3-Phospho-D-glycerate => 3-Phosphonooxypyruvate. 3-Phospho-D-glycerate + NAD+ <=> 3-Phosphonooxypyruvate + NADH + H+ (R01513, EC 1.1.1.95). Catalysed by D-3-phosphoglycerate dehydrogenase / 2-oxoglutarate reductase: serA (O9K67_04115).
(2) 3-Phosphonooxypyruvate => O-Phospho-L-serine. O-Phospho-L-serine + 2-Oxoglutarate <=> 3-Phosphonooxypyruvate + L-Glutamate (R04173, EC 2.6.1.52). Catalysed by phosphoserine aminotransferase: serC (O9K67_16140).
(3) O-Phospho-L-serine => L-Serine. O-Phospho-L-serine + H2O <=> L-Serine + Orthophosphate (R00582, EC 3.1.3.3). Catalysed by phosphoserine phosphatase: serB (O9K67_21095).

[Glyoxylate cycle (module M00012, complete in this genome)]
(1) Acetyl-CoA + Oxaloacetate <=> Citrate. Reaction R00351.
(2) Citrate => cis-Aconitate. Citrate <=> cis-Aconitate + H2O (R01325, EC 4.2.1.3). Catalysed by aconitate hydratase 2 / 2-methylisocitrate dehydratase: acnB (O9K67_20530); aconitate hydratase A / 2-methylisocitrate dehydratase: acnA (O9K67_11645).
(3) cis-Aconitate => Isocitrate. Isocitrate <=> cis-Aconitate + H2O (R01900, EC 4.2.1.3). Catalysed by aconitate hydratase 2 / 2-methylisocitrate dehydratase: acnB; aconitate hydratase A / 2-methylisocitrate dehydratase: acnA.
(4) Isocitrate => Glyoxylate. Isocitrate <=> Succinate + Glyoxylate (R00479, EC 4.1.3.1). Catalysed by isocitrate/methylisocitrate lyase: aceA (O9K67_23175).
(5) Acetyl-CoA + Glyoxylate <=> (S)-Malate. (S)-Malate + CoA <=> Acetyl-CoA + H2O + Glyoxylate (R00472, EC 2.3.3.9). Catalysed by malate synthase: aceB (O9K67_23180).
(6) (S)-Malate <=> Oxaloacetate. Reaction R00342 (mdh), as in step 7 of module M00011.

[Pyruvate oxidation, pyruvate => acetyl-CoA (module M00307, complete in this genome)]
(1) Pyruvate + Thiamin diphosphate => 2-(alpha-Hydroxyethyl)thiamine diphosphate. Pyruvate + Thiamin diphosphate <=> 2-(alpha-Hydroxyethyl)thiamine diphosphate + CO2 (R00014, EC 1.2.4.1). Catalysed by pyruvate dehydrogenase E1 component: aceE (O9K67_20550).
(2) 2-(alpha-Hydroxyethyl)thiamine diphosphate + Enzyme N6-(lipoyl)lysine <=> [Dihydrolipoyllysine-residue acetyltransferase] S-acetyldihydrolipoyllysine + Thiamin diphosphate (R03270, EC 1.2.4.1). Catalysed by pyruvate dehydrogenase E1 component: aceE.
(3) [Dihydrolipoyllysine-residue acetyltransferase] S-acetyldihydrolipoyllysine => Acetyl-CoA + Enzyme N6-(dihydrolipoyl)lysine. Acetyl-CoA + Enzyme N6-(dihydrolipoyl)lysine <=> CoA + [Dihydrolipoyllysine-residue acetyltransferase] S-acetyldihydrolipoyllysine (R02569, EC 2.3.1.12). Catalysed by pyruvate dehydrogenase E2 component (dihydrolipoyllysine-residue acetyltransferase): aceF (O9K67_20545).
Alternative to steps 1-3: Pyruvate => Acetyl-CoA. Pyruvate + CoA + NAD+ <=> Acetyl-CoA + CO2 + NADH + H+ (R00209, EC 1.2.1.104). Catalysed by pyruvate dehydrogenase E1 component: aceE; dihydrolipoyl dehydrogenase: lpdA; pyruvate dehydrogenase E2 component (dihydrolipoyllysine-residue acetyltransferase): aceF. Alternatively: 2 Reduced ferredoxin + Acetyl-CoA + CO2 + 2 H+ <=> 2 Oxidized ferredoxin + Pyruvate + CoA (R01196, EC 1.2.7.1). Catalysed by pyruvate-ferredoxin/flavodoxin oxidoreductase: nifJ (O9K67_11850), nifJ (O9K67_12960). Alternatively: Pyruvate + CoA + Oxidized flavodoxin <=> Acetyl-CoA + CO2 + Reduced flavodoxin (R10866, EC 1.2.8.1). Catalysed by pyruvate-ferredoxin/flavodoxin oxidoreductase: nifJ.
(4) Enzyme N6-(dihydrolipoyl)lysine => Enzyme N6-(lipoyl)lysine. Reaction R07618 (lpdA), as in step 3 of module M00011.

[Cysteine biosynthesis, serine => cysteine (module M00021, complete in this genome)]
(1) L-Serine => O-Acetyl-L-serine. L-Serine + Acetyl-CoA <=> O-Acetyl-L-serine + CoA (R00586, EC 2.3.1.30). Catalysed by serine O-acetyltransferase: cysE (O9K67_00710).
(2) O-Acetyl-L-serine + Hydrogen sulfide => L-Cysteine. O-Acetyl-L-serine + Hydrogen sulfide <=> L-Cysteine + Acetate (R00897, EC 2.5.1.47). Catalysed by cysteine synthase: cysK (O9K67_07055).

[Citrate cycle, first carbon oxidation, oxaloacetate => 2-oxoglutarate (module M00010, complete in this genome)]
(1) Oxaloacetate + Acetyl-CoA <=> Citrate. Reaction R00351.
(2) Citrate => Isocitrate. Reaction R01325 (acnB, acnA), as in step 2 of module M00012. Then: Reaction R01900 (acnB, acnA), as in step 3 of module M00012. Alternatively: Citrate <=> Isocitrate (R01324, EC 4.2.1.3). Catalysed by aconitate hydratase 2 / 2-methylisocitrate dehydratase: acnB; aconitate hydratase A / 2-methylisocitrate dehydratase: acnA.
(3) Isocitrate => 2-Oxoglutarate. Isocitrate + NADP+ <=> Oxalosuccinate + NADPH + H+ (R01899, EC 1.1.1.42). Catalysed by isocitrate dehydrogenase: icd (O9K67_14865). Then: Oxalosuccinate <=> 2-Oxoglutarate + CO2 (R00268, EC 1.1.1.42). Catalysed by isocitrate dehydrogenase: icd. Alternatively: Isocitrate + NADP+ <=> 2-Oxoglutarate + CO2 + NADPH + H+ (R00267, EC 1.1.1.42). Catalysed by isocitrate dehydrogenase: icd.

[Phosphate acetyltransferase-acetate kinase pathway, acetyl-CoA => acetate (module M00579, complete in this genome)]
(1) Acetyl-CoA <=> Acetyl phosphate. Acetyl-CoA + Orthophosphate <=> CoA + Acetyl phosphate (R00230, EC 2.3.1.8). Catalysed by phosphate acetyltransferase: pta (O9K67_07735).
(2) Acetyl phosphate <=> Acetate. ATP + Acetate <=> ADP + Acetyl phosphate (R00315, EC 2.7.2.1). Catalysed by acetate kinase: ackA (O9K67_07740).

[Reductive pentose phosphate cycle (Calvin cycle) (module M00165, partly present)]
(1) CO2 + D-Ribulose 1,5-bisphosphate => 3-Phospho-D-glycerate. Reaction R00024.
(2) 3-Phospho-D-glycerate <=> 3-Phospho-D-glyceroyl phosphate. Reaction R01512 (pgk), as in step 7 of module M00001.
(3) 3-Phospho-D-glyceroyl phosphate <=> D-Glyceraldehyde 3-phosphate. Reaction R01061 (gap, gapA), as in step 6 of module M00001.
(4) D-Glyceraldehyde 3-phosphate <=> Glycerone phosphate. Reaction R01015 (tpiA), as in step 5 of module M00001.
(5) D-Glyceraldehyde 3-phosphate + Glycerone phosphate <=> D-Fructose 1,6-bisphosphate. Reaction R01068 (fbaA, O9K67_22670, fbaB), as in step 4 of module M00001.
(6) D-Fructose 1,6-bisphosphate => D-Fructose 6-phosphate. D-Fructose 1,6-bisphosphate + H2O <=> D-Fructose 6-phosphate + Orthophosphate (R00762, EC 3.1.3.11). Catalysed by fructose-1,6-bisphosphatase II: glpX (O9K67_24010); fructose-1,6-bisphosphatase I: fbp (O9K67_22050).
(7) D-Fructose 6-phosphate + D-Glyceraldehyde 3-phosphate <=> D-Erythrose 4-phosphate + D-Xylulose 5-phosphate. Reaction R01067 (O9K67_07725), as in step 8 of module M00004.
(8) D-Erythrose 4-phosphate + Glycerone phosphate => Sedoheptulose 1,7-bisphosphate. Sedoheptulose 1,7-bisphosphate <=> Glycerone phosphate + D-Erythrose 4-phosphate (R01829, EC 4.1.2.13). Catalysed by fructose-bisphosphate aldolase, class II: fbaA, O9K67_22670; fructose-bisphosphate aldolase, class I: fbaB.
(9) From the product of step 7: D-Erythrose 4-phosphate + D-Fructose 6-phosphate <=> Sedoheptulose 7-phosphate + D-Glyceraldehyde 3-phosphate. Reaction R08575 (tal), as in step 7 of module M00004.
(10) From the product of step 8: Sedoheptulose 1,7-bisphosphate => Sedoheptulose 7-phosphate. Reaction R01845.
(11) Sedoheptulose 7-phosphate + D-Glyceraldehyde 3-phosphate <=> D-Ribose 5-phosphate + D-Xylulose 5-phosphate. Reaction R01641 (O9K67_07725), as in step 6 of module M00004.
(12) D-Ribose 5-phosphate <=> D-Ribulose 5-phosphate. Reaction R01056 (rpiA), as in step 5 of module M00004.
(13) From the product of step 11: D-Xylulose 5-phosphate <=> D-Ribulose 5-phosphate. Reaction R01529 (rpe), as in step 4 of module M00004.
(14) D-Ribulose 5-phosphate => D-Ribulose 1,5-bisphosphate. Reaction R01523.

[Reductive citrate cycle (Arnon-Buchanan cycle) (module M00173, partly present)]
(1) Acetyl-CoA <=> Pyruvate. Reaction R01196 (nifJ), as in the alternative to steps 1-3 of module M00307. Alternatively: Reaction R10866 (nifJ), as in the alternative to steps 1-3 of module M00307.
(2) Pyruvate => Phosphoenolpyruvate. ATP + Pyruvate + H2O <=> AMP + Phosphoenolpyruvate + Orthophosphate (R00199, EC 2.7.9.2). Catalysed by pyruvate, water dikinase: ppsA (O9K67_14355).
(3) Phosphoenolpyruvate => Oxaloacetate. Orthophosphate + Oxaloacetate <=> H2O + Phosphoenolpyruvate + CO2 (R00345, EC 4.1.1.31). Catalysed by phosphoenolpyruvate carboxylase: ppc (O9K67_23915).
(4) Oxaloacetate <=> (S)-Malate. Reaction R00342 (mdh), as in step 7 of module M00011.
(5) (S)-Malate <=> Fumarate. Reaction R01082 (fumA, fumC), as in step 6 of module M00011.
(6) Fumarate <=> Succinate. Reaction R02164 (sdhA, sdhB, sdhC, sdhD, frdA, O9K67_22415, frdC, frdD), as in step 5 of module M00011.
(7) Succinate <=> Succinyl-CoA. Reaction R00405 (sucD, sucC), as in step 4 of module M00011.
(8) Succinyl-CoA <=> 2-Oxoglutarate. Reaction R01197.
(9) 2-Oxoglutarate <=> Isocitrate. Reaction R00267 (icd), as in step 3 of module M00010.
(10) Isocitrate => cis-Aconitate. Reaction R01900 (acnB, acnA), as in step 3 of module M00012.
(11) cis-Aconitate => Citrate. Reaction R01325 (acnB, acnA), as in step 2 of module M00012.
(12) Citrate => (3S)-Citryl-CoA. Reaction R01322.
(13) (3S)-Citryl-CoA => Oxaloacetate + Acetyl-CoA. Reaction R00354.

[Further reactions]
Acetyl-CoA => Malonyl-CoA. ATP + Acetyl-CoA + HCO3- <=> ADP + Orthophosphate + Malonyl-CoA (R00742, EC 6.4.1.2). Catalysed by acetyl-CoA carboxylase carboxyl transferase subunit alpha: accA (O9K67_20250); acetyl-CoA carboxylase carboxyl transferase subunit beta: accD (O9K67_07595).
3-Hydroxypropionyl-CoA => Propenoyl-CoA. 3-Hydroxypropionyl-CoA <=> Propenoyl-CoA + H2O (R03045, EC 4.2.1.17). Catalysed by 3-hydroxyacyl-CoA dehydrogenase / enoyl-CoA hydratase / 3-hydroxybutyryl-CoA epimerase: fadJ (O9K67_07500); 3-hydroxyacyl-CoA dehydrogenase / enoyl-CoA hydratase / 3-hydroxybutyryl-CoA epimerase / enoyl-CoA isomerase: fadB (O9K67_23445).
Crotonoyl-CoA <=> (S)-3-Hydroxybutanoyl-CoA. (S)-3-Hydroxybutanoyl-CoA <=> Crotonoyl-CoA + H2O (R03026, EC 4.2.1.17). Catalysed by 3-hydroxyacyl-CoA dehydrogenase / enoyl-CoA hydratase / 3-hydroxybutyryl-CoA epimerase: fadJ; 3-hydroxyacyl-CoA dehydrogenase / enoyl-CoA hydratase / 3-hydroxybutyryl-CoA epimerase / enoyl-CoA isomerase: fadB.
(S)-3-Hydroxybutanoyl-CoA <=> Acetoacetyl-CoA. (S)-3-Hydroxybutanoyl-CoA + NAD+ <=> Acetoacetyl-CoA + NADH + H+ (R01975, EC 1.1.1.35). Catalysed by 3-hydroxyacyl-CoA dehydrogenase / enoyl-CoA hydratase / 3-hydroxybutyryl-CoA epimerase: fadJ; 3-hydroxyacyl-CoA dehydrogenase / enoyl-CoA hydratase / 3-hydroxybutyryl-CoA epimerase / enoyl-CoA isomerase: fadB.
Acetoacetyl-CoA <=> Acetyl-CoA. 2 Acetyl-CoA <=> CoA + Acetoacetyl-CoA (R00238, EC 2.3.1.9). Catalysed by acetyl-CoA C-acetyltransferase: O9K67_04460, O9K67_18675.
Hydrogen peroxide => Oxygen. 2 Hydrogen peroxide <=> Oxygen + 2 H2O (R00009, EC 1.11.1.6). Catalysed by catalase: katE (O9K67_14510).
Glycine => L-Serine. 5,10-Methylenetetrahydrofolate + Glycine + H2O <=> Tetrahydrofolate + L-Serine (R00945, EC 2.1.2.1). Catalysed by glycine hydroxymethyltransferase: glyA (O9K67_06510).
(S)-Malate <=> Pyruvate. (S)-Malate + NAD+ <=> Pyruvate + CO2 + NADH + H+ (R00214, EC 1.1.1.38). Catalysed by malate dehydrogenase (oxaloacetate-decarboxylating): O9K67_05030, O9K67_12495.
Acetate => Acetyl-CoA. ATP + Acetate + CoA <=> AMP + Diphosphate + Acetyl-CoA (R00235, EC 6.2.1.1). Catalysed by acetyl-CoA synthetase: acs (O9K67_22720).
CO2 => Formate. CO2 + Hydrogen <=> Formate (R12754, EC 1.17.98.5). Catalysed by formate dehydrogenase (hydrogenase) / hydrogen-dependent carbon dioxide reductase: fdhF (O9K67_05260), fdhF (O9K67_22685).
10-Formyltetrahydrofolate => 5,10-Methenyltetrahydrofolate. 5,10-Methenyltetrahydrofolate + H2O <=> 10-Formyltetrahydrofolate + H+ (R01655, EC 3.5.4.9). Catalysed by methylenetetrahydrofolate dehydrogenase (NADP+) / methenyltetrahydrofolate cyclohydrolase: folD (O9K67_18715).
5,10-Methenyltetrahydrofolate => 5,10-Methylenetetrahydrofolate. 5,10-Methylenetetrahydrofolate + NADP+ <=> 5,10-Methenyltetrahydrofolate + NADPH (R01220, EC 1.5.1.5). Catalysed by methylenetetrahydrofolate dehydrogenase (NADP+) / methenyltetrahydrofolate cyclohydrolase: folD.
5,10-Methylenetetrahydrofolate => 5-Methyltetrahydrofolate. 5-Methyltetrahydrofolate + NAD+ <=> 5,10-Methylenetetrahydrofolate + NADH + H+ (R07168, EC 1.5.1.54). Catalysed by methylenetetrahydrofolate reductase (NADH): metF (O9K67_23935).
Oxaloacetate => Phosphoenolpyruvate. ATP + Oxaloacetate <=> ADP + Phosphoenolpyruvate + CO2 (R00341, EC 4.1.1.49). Catalysed by phosphoenolpyruvate carboxykinase (ATP): pckA (O9K67_01975).
(S)-Malate <=> Pyruvate + CO2. (S)-Malate + NADP+ <=> Pyruvate + CO2 + NADPH + H+ (R00216, EC 1.1.1.40). Catalysed by malate dehydrogenase (oxaloacetate-decarboxylating)(NADP+): maeB (O9K67_06975).
D-Ribose 5-phosphate <=> 5-Phospho-alpha-D-ribose 1-diphosphate. ATP + D-Ribose 5-phosphate <=> AMP + 5-Phospho-alpha-D-ribose 1-diphosphate (R01049, EC 2.7.6.1). Catalysed by ribose-phosphate pyrophosphokinase: prs (O9K67_02165), prs (O9K67_11260).
(Z)-But-2-ene-1,2,3-tricarboxylate <=> (2S,3R)-3-Hydroxybutane-1,2,3-tricarboxylate. (2S,3R)-3-Hydroxybutane-1,2,3-tricarboxylate <=> (Z)-But-2-ene-1,2,3-tricarboxylate + H2O (R04425, EC 4.2.1.99). Catalysed by aconitate hydratase 2 / 2-methylisocitrate dehydratase: acnB; aconitate hydratase A / 2-methylisocitrate dehydratase: acnA.
2-Oxoglutarate => Succinyl-CoA. 2-Oxoglutarate + CoA + NAD+ <=> Succinyl-CoA + CO2 + NADH + H+ (R08549, EC 1.2.1.105). Catalysed by 2-oxoglutarate dehydrogenase E1 component: sucA; dihydrolipoyl dehydrogenase: lpdA; 2-oxoglutarate dehydrogenase E2 component (dihydrolipoamide succinyltransferase): odhB.
alpha-D-Glucose 6-phosphate <=> beta-D-Fructose 6-phosphate (R02740, EC 5.3.1.9). Catalysed by glucose-6-phosphate isomerase: pgi.
L-Serine => Ammonia + Pyruvate. L-Serine <=> Pyruvate + Ammonia (R00220, EC 4.3.1.19). Catalysed by threonine dehydratase: ilvA (O9K67_23780).
Ammonia => Carbamoyl phosphate. ATP + Ammonia + HCO3- <=> ADP + Carbamoyl phosphate + H2O (R00150, EC 2.7.2.2). Catalysed by carbamate kinase: arcC (O9K67_21895).
Formate => CO2. Formate + NAD+ <=> H+ + CO2 + NADH (R00519, EC 1.17.1.9). Catalysed by formate dehydrogenase major subunit: fdhF (O9K67_11005), fdnG (O9K67_24205); formate dehydrogenase iron-sulfur subunit: fdxH (O9K67_24210); formate dehydrogenase subunit gamma: fdoI (O9K67_24215).
D-Gluconic acid => 6-Phospho-D-gluconate. ATP + D-Gluconic acid <=> ADP + 6-Phospho-D-gluconate (R01737, EC 2.7.1.12). Catalysed by gluconokinase: gntK (O9K67_01835).
Formaldehyde => Formate. S-Formylglutathione + H2O <=> Formate + Glutathione (R00527, EC 3.1.2.12). Catalysed by S-formylglutathione hydrolase: fghA (O9K67_08200).
Formaldehyde => Formate. S-(Hydroxymethyl)glutathione + NAD+ <=> S-Formylglutathione + NADH + H+ (R06983, EC 1.1.1.284). Catalysed by S-(hydroxymethyl)glutathione dehydrogenase / alcohol dehydrogenase: O9K67_12000.

[Modules complete in this genome]
Serine biosynthesis, glycerate-3P => serine (M00020)
Cysteine biosynthesis, serine => cysteine (M00021)
Citrate cycle, first carbon oxidation, oxaloacetate => 2-oxoglutarate (M00010)
Citrate cycle, second carbon oxidation, 2-oxoglutarate => oxaloacetate (M00011)
Glyoxylate cycle (M00012)
Glycolysis, core module involving three-carbon compounds (M00002)
Pentose phosphate pathway (Pentose phosphate cycle) (M00004)
PRPP biosynthesis, ribose-5P => PRPP (M00005)
Pentose phosphate pathway, oxidative phase, glucose-6P => ribulose-5P (M00006)
Glycolysis (Embden-Meyerhof pathway), glucose => pyruvate (M00001)
Pentose phosphate pathway, non-oxidative phase, fructose-6P => ribose-5P (M00007)
Entner-Doudoroff pathway, glucose-6P => glyceraldehyde-3P + pyruvate (M00008)
Glycine cleavage system (M00621)
Phosphate acetyltransferase-acetate kinase pathway, acetyl-CoA => acetate (M00579)
CAM (Crassulacean acid metabolism), dark (M00168)
Pyruvate oxidation, pyruvate => acetyl-CoA (M00307)
